Transport, Outer Membrane Porin in Paenibacillus barengoltzii G22
Subsystem of EMBL GEMs Paenibacillus barengoltzii G22, a genome-scale metabolic model of Paenibacillus barengoltzii G22. It holds 75 reactions and 2 genes.
The model file names no subsystems; reactions are grouped by the subsystem or pathway that their identifiers have in BiGG, VMH, KEGG or MetaCyc, so a group may be only a fragment of its pathway.

1. (R)-Propane-1,2-diol transport via diffusion (extracellular to periplasm)
   (R)-Propane-1,2-diol [extracellular space] <=> (R)-Propane-1,2-diol [periplasm]

2. 23cAMP transport via diffusion (extracellular to periplasm)
   2',3'-Cyclic AMP [extracellular space] <=> 2',3'-Cyclic AMP [periplasm]

3. 23cCMP transport via diffusion (extracellular to periplasm)
   2',3'-Cyclic CMP [extracellular space] <=> 2',3'-Cyclic CMP [periplasm]

4. 23cGMP transport via diffusion (extracellular to periplasm)
   2',3'-Cyclic GMP [extracellular space] <=> 2',3'-Cyclic GMP [periplasm]

5. 23cUMP transport via diffusion (extracellular to periplasm)
   2',3'-Cyclic UMP [extracellular space] <=> 2',3'-Cyclic UMP [periplasm]

6. LalaDgluMdap (tripeptide) transport via diffusion (extracellular to periplasm)
   L-alanine-D-glutamate-meso-2,6-diaminoheptanedioate [extracellular space] <=> L-alanine-D-glutamate-meso-2,6-diaminoheptanedioate [periplasm]

7. Acetate transport via diffusion (extracellular to periplasm)
   Acetate [extracellular space] <=> Acetate [periplasm]
   Genes: WP_036626317.1

8. Adenine transport via diffusion (extracellular to periplasm)
   Adenine [extracellular space] <=> Adenine [periplasm]

9. GlcNAc-anhMurNAc transport via diffusion (extracellular to periplasm)
   N-Acetyl-D-glucosamine(anhydrous)N-Acetylmuramic acid [extracellular space] <=> N-Acetyl-D-glucosamine(anhydrous)N-Acetylmuramic acid [periplasm]

10. L-arabinose transport via diffusion (extracellular to periplasm)
   L-Arabinose [extracellular space] <=> L-Arabinose [periplasm]

11. L-arginine transport via diffusion (extracellular to periplasm)
   L-Arginine [extracellular space] <=> L-Arginine [periplasm]

12. L-ascorbate transport via diffusion (extracellular to periplasm)
   L-Ascorbate [extracellular space] <=> L-Ascorbate [periplasm]

13. L-asparagine transport via diffusion (extracellular to periplasm)
   L-Asparagine [extracellular space] <=> L-Asparagine [periplasm]

14. Butyrate transport via diffusion (extracellular to periplasm)
   Butyrate (n-C4:0) [extracellular space] <=> Butyrate (n-C4:0) [periplasm]
   Genes: WP_036626317.1

15. Calcium (Ca+2) transport via diffusion (extracellular to periplasm), EC 3.6.3.8
   Calcium [extracellular space] <=> Calcium [periplasm]
   Genes: WP_036626317.1

16. Cadmium (Cd+2) transport via diffusion (extracellular to periplasm)
   Cadmium [extracellular space] <=> Cadmium [periplasm]
   Genes: WP_036626317.1

17. L-Cysteinylglycine transport via diffusion (extracellular to periplasm)
   Cys-Gly [extracellular space] <=> Cys-Gly [periplasm]

18. Chloride (Cl-1) transport via diffusion (extracellular to periplasm)
   Chloride [extracellular space] <=> Chloride [periplasm]
   Genes: WP_036626317.1

19. CO2 transport via diffusion (extracellular to periplasm)
   CO2 [extracellular space] <=> CO2 [periplasm]
   Genes: WP_036626317.1

20. Cobalt (Co+2) transport via diffusion (extracellular to periplasm)
   Co2+ [extracellular space] <=> Co2+ [periplasm]
   Genes: WP_036626317.1

21. Copper (Cu+2) transport via diffusion (extracellular to periplasm)
   Cu2+ [extracellular space] <=> Cu2+ [periplasm]
   Genes: WP_036626317.1

22. Copper (Cu+1) transport via diffusion (extracellular to periplasm)
   Cu+ [extracellular space] <=> Cu+ [periplasm]
   Genes: WP_036626317.1

23. Cytidine transport via diffusion (extracellular to periplasm)
   Cytidine [extracellular space] <=> Cytidine [periplasm]

24. D-arabinose transport via diffusion (extracellular to periplasm)
   D Arabinose [extracellular space] <=> D Arabinose [periplasm]
   Genes: C812_RS07125

25. Ethanesulfonate transport via diffusion (extracellular to periplasm)
   Ethanesulfonate [extracellular space] <=> Ethanesulfonate [periplasm]
   Genes: WP_036626317.1

26. Ethanol transport via diffusion (extracellular to periplasm)
   Ethanol [extracellular space] <=> Ethanol [periplasm]
   Genes: WP_036626317.1

27. Iron (II) transport via diffusion (extracellular to periplasm)
   Fe2+ [extracellular space] <=> Fe2+ [periplasm]
   Genes: WP_036626317.1

28. Iron (III) transport via diffusion (extracellular to periplasm)
   Fe3+ [extracellular space] <=> Fe3+ [periplasm]
   Genes: WP_036626317.1

29. Formate transport via diffusion (extracellular to periplasm)
   Formate [extracellular space] <=> Formate [periplasm]
   Genes: WP_036626317.1

30. D-fructose transport via diffusion (extracellular to periplasm)
   D-Fructose [extracellular space] <=> D-Fructose [periplasm]

31. Glycerophosphserine transport via diffusion (extracellular to periplasm)
   Glycerophosphoserine [extracellular space] <=> Glycerophosphoserine [periplasm]

32. D-galactose transport via diffusion (extracellular to periplasm)
   D-Galactose [extracellular space] <=> D-Galactose [periplasm]

33. D-galacturonate transport via diffusion (extracellular to periplasm)
   D-Galacturonate [extracellular space] <=> D-Galacturonate [periplasm]
   Genes: WP_036626317.1

34. Glucose transport via diffusion (extracellular to periplasm)
   D-Glucose [extracellular space] <=> D-Glucose [periplasm]

35. D-glucuronat transport via diffusion (extracellular to periplasm)
   D-Glucuronate [extracellular space] <=> D-Glucuronate [periplasm]
   Genes: WP_036626317.1

36. L-glutamine transport via diffusion (extracellular to periplasm)
   L-Glutamine [extracellular space] <=> L-Glutamine [periplasm]

37. Glycerol transport via diffusion (extracellular to periplasm)
   Glycerol [extracellular space] <=> Glycerol [periplasm]
   Genes: WP_036626317.1

38. Guanosine transport via diffusion (extracellular to periplasm)
   Guanosine [extracellular space] <=> Guanosine [periplasm]

39. H2O transport via diffusion (extracellular to periplasm)
   H2O [extracellular space] <=> H2O [periplasm]
   Genes: WP_036626317.1 (can also be spontaneous)

40. Hydrogen transport via diffusion (extracellular to periplasm)
   H2 [extracellular space] <=> H2 [periplasm]
   Genes: WP_036626317.1

41. Mercury (Hg+2) transport via diffusion (extracellular to periplasm)
   Hg2+ [extracellular space] <=> Hg2+ [periplasm]

42. Proton transport via diffusion (extracellular to periplasm)
   H+ [extracellular space] <=> H+ [periplasm]
   Genes: WP_036626317.1

43. Hypoxanthine transport via diffusion (extracellular to periplasm)
   Hypoxanthine [extracellular space] <=> Hypoxanthine [periplasm]
   Genes: WP_036626317.1

44. L-isoleucine transport via diffusion (extracellular to periplasm)
   L-Isoleucine [extracellular space] <=> L-Isoleucine [periplasm]
   Genes: WP_036626317.1

45. Isethionate transport via diffusion (extracellular to periplasm)
   Isethionic acid [extracellular space] <=> Isethionic acid [periplasm]
   Genes: WP_036626317.1

46. L-leucine transport via diffusion (extracellular to periplasm)
   L-Leucine [extracellular space] <=> L-Leucine [periplasm]
   Genes: WP_036626317.1

47. L-lysine transport via diffusion (extracellular to periplasm)
   L-Lysine [extracellular space] <=> L-Lysine [periplasm]
   Genes: WP_036626317.1

48. Methanol transport via diffusion (extracellular to periplasm)
   Methanol [extracellular space] <=> Methanol [periplasm]
   Genes: WP_036626317.1

49. Magnesium (Mg+2) transport via diffusion (extracellular to periplasm)
   Magnesium [extracellular space] <=> Magnesium [periplasm]
   Genes: WP_036626317.1

50. Molybdate transport via diffusion (extracellular to periplasm)
   Molybdate [extracellular space] <=> Molybdate [periplasm]
   Genes: WP_036626317.1

51. Methanesulfonate transport via diffusion (extracellular to periplasm)
   Methanesulfonate [extracellular space] <=> Methanesulfonate [periplasm]
   Genes: WP_036626317.1

52. Nitrious oxide transport via diffusion (extracellular to periplasm)
   Nitrous oxide [extracellular space] <=> Nitrous oxide [periplasm]

53. Sodium transport via diffusion (extracellular to periplasm)
   Sodium [extracellular space] <=> Sodium [periplasm]
   Genes: WP_036626317.1

54. Ammonia transport via diffusion (extracellular to periplasm)
   Ammonium [extracellular space] <=> Ammonium [periplasm]
   Genes: WP_036626317.1 (can also be spontaneous)

55. Nickel transport via diffusion (extracellular to periplasm)
   Nickel [extracellular space] <=> Nickel [periplasm]
   Genes: WP_036626317.1

56. Nitrite transport via diffusion (extracellular to periplasm)
   Nitrite [extracellular space] <=> Nitrite [periplasm]
   Genes: WP_036626317.1

57. Nitrate transport via diffusion (extracellular to periplasm)
   Nitrate [extracellular space] <=> Nitrate [periplasm]
   Genes: WP_036626317.1

58. Nitric oxide transport via diffusion (extracellular to periplasm)
   Nitric oxide [extracellular space] <=> Nitric oxide [periplasm]

59. L-phenylalanine transport via diffusion (extracellular to periplasm)
   L-Phenylalanine [extracellular space] <=> L-Phenylalanine [periplasm]

60. Phosphate transport via diffusion (extracellular to periplasm)
   Phosphate [extracellular space] <=> Phosphate [periplasm]
   Genes: WP_036626317.1

61. Propionate transport via diffusion
   Propionate (n-C3:0) [extracellular space] <=> Propionate (n-C3:0) [periplasm]
   Genes: WP_036626317.1

62. L-Prolinylglycine transport via diffusion (extracellular to periplasm)
   L-Prolinylglycine [extracellular space] <=> L-Prolinylglycine [periplasm]

63. Putrescine transport via diffusion (extracellular to periplasm)
   Putrescine [extracellular space] <=> Putrescine [periplasm]

64. Pyruvate transport via diffusion (extracellular to periplasm)
   Pyruvate [extracellular space] <=> Pyruvate [periplasm]
   Genes: WP_036626317.1

65. Raffinose transport transport via diffusion extracellular to periplasm
   Raffinose [extracellular space] <=> Raffinose [periplasm]
   Genes: C812_RS07125

66. Ribose transport via diffusion (extracellular to periplasm)
   D-Ribose [extracellular space] <=> D-Ribose [periplasm]

67. Sulfite transport via diffusion (extracellular to periplasm)
   Sulfite [extracellular space] <=> Sulfite [periplasm]
   Genes: WP_036626317.1

68. Sulfate transport via diffusion (extracellular to periplasm)
   Sulfate [extracellular space] <=> Sulfate [periplasm]
   Genes: WP_036626317.1

69. Sulfoaceate transport via diffusion (extracellular to periplasm)
   Sulfoacetate [extracellular space] <=> Sulfoacetate [periplasm]
   Genes: WP_036626317.1

70. Taurine transport via diffusion (extracellular to periplasm)
   Taurine [extracellular space] <=> Taurine [periplasm]
   Genes: WP_036626317.1

71. Thiosulfate transport via diffusion (extracellular to periplasm)
   Thiosulfate [extracellular space] <=> Thiosulfate [periplasm]
   Genes: WP_036626317.1

72. Uracil transport via diffusion (extracellular to periplasm)
   Uracil [extracellular space] <=> Uracil [periplasm]

73. L-valine transport via diffusion (extracellular to periplasm)
   L-Valine [extracellular space] <=> L-Valine [periplasm]
   Genes: WP_036626317.1

74. D-xylose transport via diffusion (extracellular to periplasm)
   D-Xylose [extracellular space] <=> D-Xylose [periplasm]

75. Zinc (Zn+2) transport via diffusion (extracellular to periplasm)
   Zinc [extracellular space] <=> Zinc [periplasm]
   Genes: WP_036626317.1